2016_01_18_meoh_models (marichards/methanococcus): Ribonucleotide Reduction
Organism: an organism or community that the file does not name
4 reactions and 1 gene.

reaction | equation | compartment | EC | gene rule | PMID
rxn05232[c0]: Ribonucleotide reductase: ATP | trdrd + ATP -> trdox + H2O + dATP | cytosol | 1.17.4.2 | mmp0227 | -
rxn05236[c0]: Ribonucleotide reductase: UTP | trdrd + UTP -> trdox + H2O + dUTP | cytosol | 1.17.4.2 | mmp0227 | -
rxn05234[c0]: Ribonucleotide reductase: GTP | trdrd + GTP -> trdox + H2O + dGTP | cytosol | 1.17.4.2 | mmp0227 | -
rxn05235[c0]: Ribonucleotide reductase: CTP | trdrd + CTP -> trdox + H2O + dCTP | cytosol | 1.17.4.2 | mmp0227 | -